One subsystem of Limosilactobacillus_frumenti_MAG_01__testmultiplegenomes.RAST.fbamodel (TheMEMOLab/SalmonMicrobialGenomeAtlas_SMGA), a genome-scale metabolic model of Limosilactobacillus frumenti: 9 reactions and 8 genes.
The model file names no subsystems; reactions are grouped by the subsystem or pathway that their identifiers have in BiGG, VMH, KEGG or MetaCyc, so a group may be only a fragment of its pathway.

- Dihydroneopterin ⇌ Glycolaldehyde + 6-hydroxymethyl dihydropterin in the cytosol_0. 2 amino 4 hydroxy 6 D erythro 1 2 3 trihydroxypropyl 7 8 dihydropteridine glycolaldehyde lyase (EC 4.1.2.25), encoded by Limosilactobacillus_frumenti_MAG_01__testmultiplegenomes.RAST.CDS.136.
- ATP + 6-hydroxymethyl dihydropterin → AMP + H+ + 2-Amino-4-hydroxy-6-hydroxymethyl-7-8-dihydropteridinediphosphate in the cytosol_0. ATP 2 amino 4 hydroxy 6 hydroxymethyl 7 8 dihydropteridine 6 pyrophosphotransferase (EC 2.7.6.3), encoded by Limosilactobacillus_frumenti_MAG_01__testmultiplegenomes.RAST.CDS.137.
- ABEE + 2-Amino-4-hydroxy-6-hydroxymethyl-7-8-dihydropteridinediphosphate → PPi + H+ + Dihydropteroate in the cytosol_0. 2 amino 4 hydroxy 6 hydroxymethyl 7 8 dihydropteridine diphosphate 4 aminobenzoate 2 amino 4 hydroxydihydropteridine 6 methenyltransferase (EC 2.5.1.15), encoded by Limosilactobacillus_frumenti_MAG_01__testmultiplegenomes.RAST.CDS.997 or Limosilactobacillus_frumenti_MAG_01__testmultiplegenomes.RAST.CDS.137.
- ABEE + 6-hydroxymethyl dihydropterin ⇌ H2O + Dihydropteroate in the cytosol_0. 2 amino 4 hydroxy 6 hydroxymethyl 7 8 dihydropteridine 4 aminobenzoate 2 amino 4 hydroxydihydropteridine 6 methenyltransferase (EC 2.5.1.15), encoded by Limosilactobacillus_frumenti_MAG_01__testmultiplegenomes.RAST.CDS.997 or Limosilactobacillus_frumenti_MAG_01__testmultiplegenomes.RAST.CDS.137.
- ATP + L-Glutamate + Dihydropteroate → ADP + Phosphate + H+ + Dihydrofolate in the cytosol_0. 7,8-dihydropteroate:L-glutamate ligase (ADP-forming) (EC 6.3.2.12, 6.3.2.17), encoded by (Limosilactobacillus_frumenti_MAG_01__testmultiplegenomes.RAST.CDS.1371 or Limosilactobacillus_frumenti_MAG_01__testmultiplegenomes.RAST.CDS.139) and (Limosilactobacillus_frumenti_MAG_01__testmultiplegenomes.RAST.CDS.139 or Limosilactobacillus_frumenti_MAG_01__testmultiplegenomes.RAST.CDS.1371).
- H2O + GTP → Formamidopyrimidine nucleoside triphosphate in the cytosol_0. GTP 8 9 hydrolase (EC 3.5.4.16), encoded by Limosilactobacillus_frumenti_MAG_01__testmultiplegenomes.RAST.CDS.138.
- H2O + Formamidopyrimidine nucleoside triphosphate ⇌ Formate + H+ + 2,5-Diaminopyrimidine nucleoside triphosphate in the cytosol_0. formamidopyrimidine nucleoside triphosphate amidohydrolase (EC 3.5.4.16), encoded by Limosilactobacillus_frumenti_MAG_01__testmultiplegenomes.RAST.CDS.138.
- 2,5-Diaminopyrimidine nucleoside triphosphate ⇌ 2,5-Diamino-6-(5'-triphosphoryl-3',4'-trihydroxy-2'-oxopentyl)- amino-4-oxopyrimidine in the cytosol_0. 2 5 Diaminopyrimidine nucleoside triphosphate mutase (EC 3.5.4.16), encoded by Limosilactobacillus_frumenti_MAG_01__testmultiplegenomes.RAST.CDS.138 or Limosilactobacillus_frumenti_MAG_01__testmultiplegenomes.RAST.CDS.868.
- 2,5-Diamino-6-(5'-triphosphoryl-3',4'-trihydroxy-2'-oxopentyl)- amino-4-oxopyrimidine → H2O + 7,8-Dihydroneopterin 3'-triphosphate in the cytosol_0. 2 Amino 4 hydroxy 6 erythro 1 2 3 trihydroxypropyl dihydropteridine triphosphate hydrolase (EC 3.5.4.16), encoded by Limosilactobacillus_frumenti_MAG_01__testmultiplegenomes.RAST.CDS.971 or Limosilactobacillus_frumenti_MAG_01__testmultiplegenomes.RAST.CDS.138.

Subsystem: Folate biosynthesis